Nucleotide sugar metabolism in Escherichia coli M605
Subsystem of AGORA2 Escherichia coli M605, a genome-scale metabolic model of Escherichia coli M605, version 2.01. It holds 7 reactions and 17 genes.

1. GTP:alpha-D-glucose-1-phosphate guanylyltransferase
   D-Glucose 1-phosphate + GTP + H+ -> GDP-glucose + Diphosphate  (cytosol)
   Genes: ECIG_RS09040 or ECIG_RS20315 or WP_001312097.1 or WP_000011610.1

2. CDP-3,6-dideoxy-D-glucose 2-epimerase
   CDP-3,6-dideoxy-D-glucose <-> CDP-3,6-dideoxy-D-mannose  (cytosol)
   Genes: ECIG_RS04850

3. ADP:glucose-1-phosphate adenylyltransferase
   ADP + D-Glucose 1-phosphate + H+ <-> ADP alpha-D-glucoside(2-) + phosphate  (cytosol)
   Genes: WP_001090361.1

4. Glucose-1-Phosphate Thymidylyltransferase, EC 2.7.7.24
   dTTP + D-Glucose 1-phosphate + H+ -> dTDP-glucose(2-) + Diphosphate  (cytosol)
   Genes: WP_000857513.1 or ECIG_RS13815 or ECIG_RS14165 or ECIG_RS04835

5. DTDPglucose 4, 6-Dehydratase, EC 4.2.1.46
   dTDP-glucose(2-) -> dTDP-4-dehydro-6-deoxy-alpha-D-glucose(2-) + H2O  (cytosol)
   Genes: ECIG_RS13805 or WP_001226626.1 or WP_000699459.1 or ECIG_RS04840

6. ADP:D-ribose-5-phosphate adenylyltransferase
   ADP + H+ + alpha-D-Ribose 5-phosphate <-> ADPribose + phosphate  (cytosol)
   Genes: ECIG_RS23895

7. ATP:D-ribose-5-phosphate 1-phosphotransferase
   ATP + alpha-D-Ribose 5-phosphate <-> ADP + H+ + D-Ribose 1,5-bisphosphate  (cytosol)
   Genes: ECIG_RS18605 or WP_000068076.1

Genes: ECIG_RS09040, ECIG_RS20315, WP_001312097.1, WP_000011610.1, ECIG_RS04850, WP_001090361.1, WP_000857513.1, ECIG_RS13815, ECIG_RS14165, ECIG_RS04835, ECIG_RS23895, ECIG_RS18605, WP_000068076.1, ECIG_RS13805, WP_001226626.1, WP_000699459.1, ECIG_RS04840